Metabolic pathways - Actinoalloteichus sp. GBA129-24 (part 3 of 9)
KEGG pathway acti01100
Organism: Actinoalloteichus sp. GBA129-24 (Prokaryotes > Bacteria > Actinomycetota > Actinoalloteichus)
Genes are placed on KEGG's reference pathway by orthology. The organism may not use every step.

C10-C20 isoprenoid biosynthesis, bacteria (module M00364, complete in this genome)
3. trans,trans-Farnesyl diphosphate + Isopentenyl diphosphate <=> Geranylgeranyl diphosphate. trans,trans-Farnesyl diphosphate + Isopentenyl diphosphate <=> Diphosphate + Geranylgeranyl diphosphate (R02061, EC 2.5.1.29). Catalysed by geranylgeranyl diphosphate synthase, type I: UA75_10115, UA75_25255.

Proline biosynthesis, glutamate => proline (module M00015, complete in this genome)
1. L-Glutamate <=> L-Glutamyl 5-phosphate. ATP + L-Glutamate <=> ADP + L-Glutamyl 5-phosphate (R00239, EC 2.7.2.11). Catalysed by glutamate 5-kinase: UA75_08200.
2. L-Glutamyl 5-phosphate <=> L-Glutamate 5-semialdehyde. L-Glutamate 5-semialdehyde + Orthophosphate + NADP+ <=> L-Glutamyl 5-phosphate + NADPH + H+ (R03313, EC 1.2.1.41). Catalysed by glutamate-5-semialdehyde dehydrogenase: UA75_08215.
3. L-Glutamate 5-semialdehyde <=> (S)-1-Pyrroline-5-carboxylate. L-Glutamate 5-semialdehyde <=> (S)-1-Pyrroline-5-carboxylate + H2O (R03314). Non-enzymatic.
4. (S)-1-Pyrroline-5-carboxylate <=> L-Proline. Reaction R01251 (UA75_02270), as in step 3 of module M00972.

Pyruvate oxidation, pyruvate => acetyl-CoA (module M00307, complete in this genome)
1. Pyruvate + Thiamin diphosphate => 2-(alpha-Hydroxyethyl)thiamine diphosphate. Pyruvate + Thiamin diphosphate <=> 2-(alpha-Hydroxyethyl)thiamine diphosphate + CO2 (R00014, EC 1.2.4.1, 2.2.1.6). Catalysed by pyruvate dehydrogenase E1 component subunit alpha: UA75_12015; pyruvate dehydrogenase E1 component subunit beta: UA75_12010; pyruvate dehydrogenase E1 component: UA75_25930; acetolactate synthase I/II/III large subunit: UA75_26525; acetolactate synthase I/III small subunit: UA75_26520.
2. 2-(alpha-Hydroxyethyl)thiamine diphosphate + Enzyme N6-(lipoyl)lysine <=> [Dihydrolipoyllysine-residue acetyltransferase] S-acetyldihydrolipoyllysine + Thiamin diphosphate (R03270, EC 1.2.4.1). Catalysed by pyruvate dehydrogenase E1 component subunit alpha: UA75_12015; pyruvate dehydrogenase E1 component subunit beta: UA75_12010; pyruvate dehydrogenase E1 component: UA75_25930.
3. [Dihydrolipoyllysine-residue acetyltransferase] S-acetyldihydrolipoyllysine => Acetyl-CoA + Enzyme N6-(dihydrolipoyl)lysine. Acetyl-CoA + Enzyme N6-(dihydrolipoyl)lysine <=> CoA + [Dihydrolipoyllysine-residue acetyltransferase] S-acetyldihydrolipoyllysine (R02569, EC 2.3.1.12). Catalysed by pyruvate dehydrogenase E2 component (dihydrolipoyllysine-residue acetyltransferase): UA75_12005, UA75_25650.
Alternative to steps 1-3: Pyruvate <=> Acetyl-CoA. Pyruvate + CoA + NAD+ <=> Acetyl-CoA + CO2 + NADH + H+ (R00209, EC 1.2.1.104). Catalysed by pyruvate dehydrogenase E1 component subunit alpha: UA75_12015; pyruvate dehydrogenase E1 component subunit beta: UA75_12010; pyruvate dehydrogenase E1 component: UA75_25930; dihydrolipoyl dehydrogenase: UA75_06125, UA75_25645; pyruvate dehydrogenase E2 component (dihydrolipoyllysine-residue acetyltransferase): UA75_12005, UA75_25650. Alternatively: 2 Reduced ferredoxin + Acetyl-CoA + CO2 + 2 H+ <=> 2 Oxidized ferredoxin + Pyruvate + CoA (R01196, EC 1.2.7.11). Catalysed by 2-oxoglutarate/2-oxoacid ferredoxin oxidoreductase subunit alpha: UA75_02655; 2-oxoglutarate/2-oxoacid ferredoxin oxidoreductase subunit beta: UA75_02650.
4. Enzyme N6-(dihydrolipoyl)lysine <=> Enzyme N6-(lipoyl)lysine. Reaction R07618 (UA75_06125, UA75_25645), as in step 6 of module M00009.

3,6-Dimethylsalicylyl-CoA biosynthesis, malonyl-CoA => 6-methylsalicylate => 3,6-dimethylsalicylyl-CoA (module M00829, complete in this genome)
1. Malonyl-CoA <=> 6-Methylsalicylate. Acetyl-CoA + 3 Malonyl-CoA + NADPH + H+ <=> 6-Methylsalicylate + 4 CoA + 3 CO2 + NADP+ + H2O (R07253, EC 2.3.1.165). Catalysed by 6-methylsalicylic acid synthase: UA75_18040.
2. 6-Methylsalicylate <=> 6-Methylsalicylyl-CoA. ATP + 6-Methylsalicylate + CoA <=> AMP + Diphosphate + 6-Methylsalicylyl-CoA (R11370, EC 6.2.1.-). Catalysed by CoA ligase: UA75_18045.
3. 6-Methylsalicylyl-CoA <=> 3,6-Dimethylsalicylyl-CoA. S-Adenosyl-L-methionine + 6-Methylsalicylyl-CoA <=> S-Adenosyl-L-homocysteine + 3,6-Dimethylsalicylyl-CoA (R11371, EC 2.1.1.-). Catalysed by methyltransferase: UA75_18035.

GABA biosynthesis, eukaryotes, putrescine => GABA (module M00135, complete in this genome)
1. Putrescine <=> N-Acetylputrescine. Reaction R01156. No gene is listed for this step.
2. N-Acetylputrescine <=> N4-Acetylaminobutanal. N-Acetylputrescine + H2O + Oxygen <=> N4-Acetylaminobutanal + Ammonia + Hydrogen peroxide (R04025, EC 1.4.3.4). Catalysed by monoamine oxidase: UA75_08495.
3. N4-Acetylaminobutanal <=> 4-Acetamidobutanoate. N4-Acetylaminobutanal + NAD+ + H2O <=> 4-Acetamidobutanoate + NADH + H+ (R05050, EC 1.2.1.3). Catalysed by aldehyde dehydrogenase (NAD+): UA75_07935, UA75_13660, UA75_14970, UA75_27945.
4. 4-Acetamidobutanoate <=> 4-Aminobutanoate. Reaction R01987. No gene is listed for this step.

beta-Oxidation (module M00087, partly present)
1. Palmitoyl-CoA <=> trans-Hexadec-2-enoyl-CoA. Palmitoyl-CoA + FAD <=> trans-Hexadec-2-enoyl-CoA + FADH2 (R01279, EC 1.3.8.7). Catalysed by acyl-CoA dehydrogenase: UA75_13565.
2. trans-Hexadec-2-enoyl-CoA <=> (S)-3-Hydroxyhexadecanoyl-CoA. (S)-3-Hydroxyhexadecanoyl-CoA <=> trans-Hexadec-2-enoyl-CoA + H2O (R04738, EC 4.2.1.17). Catalysed by enoyl-CoA hydratase: UA75_06365.
3. (S)-3-Hydroxyhexadecanoyl-CoA <=> 3-Oxopalmitoyl-CoA. Reaction R04737. No gene is listed for this step.
4. 3-Oxopalmitoyl-CoA <=> Tetradecanoyl-CoA + Acetyl-CoA. Tetradecanoyl-CoA + Acetyl-CoA <=> CoA + 3-Oxopalmitoyl-CoA (R03991, EC 2.3.1.16). Catalysed by acetyl-CoA acyltransferase: UA75_11785, UA75_24250.
5. Tetradecanoyl-CoA <=> trans-Tetradec-2-enoyl-CoA. Tetradecanoyl-CoA + FAD <=> trans-Tetradec-2-enoyl-CoA + FADH2 (R03990, EC 1.3.8.7). Catalysed by acyl-CoA dehydrogenase: UA75_13565.
6. trans-Tetradec-2-enoyl-CoA <=> (S)-3-Hydroxytetradecanoyl-CoA. (S)-3-Hydroxytetradecanoyl-CoA <=> trans-Tetradec-2-enoyl-CoA + H2O (R04740, EC 4.2.1.17). Catalysed by enoyl-CoA hydratase: UA75_06365.
7. (S)-3-Hydroxytetradecanoyl-CoA <=> 3-Oxotetradecanoyl-CoA. Reaction R04739. No gene is listed for this step.
8. 3-Oxotetradecanoyl-CoA <=> Lauroyl-CoA + Acetyl-CoA. Lauroyl-CoA + Acetyl-CoA <=> CoA + 3-Oxotetradecanoyl-CoA (R03858, EC 2.3.1.16). Catalysed by acetyl-CoA acyltransferase: UA75_11785, UA75_24250.
9. Lauroyl-CoA <=> 2-trans-Dodecenoyl-CoA. Lauroyl-CoA + FAD <=> 2-trans-Dodecenoyl-CoA + FADH2 (R03857, EC 1.3.8.7). Catalysed by acyl-CoA dehydrogenase: UA75_13565.
10. 2-trans-Dodecenoyl-CoA <=> (S)-3-Hydroxydodecanoyl-CoA. (S)-3-Hydroxydodecanoyl-CoA <=> 2-trans-Dodecenoyl-CoA + H2O (R04170, EC 4.2.1.17). Catalysed by enoyl-CoA hydratase: UA75_06365.
11. (S)-3-Hydroxydodecanoyl-CoA <=> 3-Oxododecanoyl-CoA. Reaction R04741. No gene is listed for this step.
12. 3-Oxododecanoyl-CoA <=> Decanoyl-CoA + Acetyl-CoA. Decanoyl-CoA + Acetyl-CoA <=> CoA + 3-Oxododecanoyl-CoA (R04742, EC 2.3.1.16). Catalysed by acetyl-CoA acyltransferase: UA75_11785, UA75_24250.
13. Decanoyl-CoA <=> trans-Dec-2-enoyl-CoA. Decanoyl-CoA + FAD <=> trans-Dec-2-enoyl-CoA + FADH2 (R04754, EC 1.3.8.7). Catalysed by acyl-CoA dehydrogenase: UA75_13565.
14. trans-Dec-2-enoyl-CoA <=> (S)-Hydroxydecanoyl-CoA. (S)-Hydroxydecanoyl-CoA <=> trans-Dec-2-enoyl-CoA + H2O (R04744, EC 4.2.1.17). Catalysed by enoyl-CoA hydratase: UA75_06365.
15. (S)-Hydroxydecanoyl-CoA <=> 3-Oxodecanoyl-CoA. Reaction R04743. No gene is listed for this step.
16. 3-Oxodecanoyl-CoA <=> Octanoyl-CoA + Acetyl-CoA. Octanoyl-CoA + Acetyl-CoA <=> CoA + 3-Oxodecanoyl-CoA (R03778, EC 2.3.1.16). Catalysed by acetyl-CoA acyltransferase: UA75_11785, UA75_24250.
17. Octanoyl-CoA <=> trans-Oct-2-enoyl-CoA. Octanoyl-CoA + FAD <=> trans-Oct-2-enoyl-CoA + FADH2 (R03777, EC 1.3.8.7). Catalysed by acyl-CoA dehydrogenase: UA75_13565.
18. trans-Oct-2-enoyl-CoA <=> (S)-3-Hydroxyoctanoyl-CoA. (S)-3-Hydroxyoctanoyl-CoA <=> trans-Oct-2-enoyl-CoA + H2O (R04746, EC 4.2.1.17). Catalysed by enoyl-CoA hydratase: UA75_06365.
19. (S)-3-Hydroxyoctanoyl-CoA <=> 3-Oxooctanoyl-CoA. Reaction R04745. No gene is listed for this step.
20. 3-Oxooctanoyl-CoA <=> Hexanoyl-CoA + Acetyl-CoA. Hexanoyl-CoA + Acetyl-CoA <=> CoA + 3-Oxooctanoyl-CoA (R04747, EC 2.3.1.16). Catalysed by acetyl-CoA acyltransferase: UA75_11785, UA75_24250.
21. Hexanoyl-CoA <=> trans-Hex-2-enoyl-CoA. Hexanoyl-CoA + FAD <=> trans-Hex-2-enoyl-CoA + FADH2 (R04751, EC 1.3.8.7). Catalysed by acyl-CoA dehydrogenase: UA75_13565.
22. trans-Hex-2-enoyl-CoA <=> (S)-Hydroxyhexanoyl-CoA. (S)-Hydroxyhexanoyl-CoA <=> trans-Hex-2-enoyl-CoA + H2O (R04749, EC 4.2.1.17). Catalysed by enoyl-CoA hydratase: UA75_06365.
23. (S)-Hydroxyhexanoyl-CoA <=> 3-Oxohexanoyl-CoA. Reaction R04748. No gene is listed for this step.
24. 3-Oxohexanoyl-CoA <=> Butanoyl-CoA + Acetyl-CoA. Acetyl-CoA + Butanoyl-CoA <=> CoA + 3-Oxohexanoyl-CoA (R01177, EC 2.3.1.16, 2.3.1.9). Catalysed by acetyl-CoA C-acetyltransferase: UA75_03940, UA75_07190; acetyl-CoA acyltransferase: UA75_11785, UA75_24250.
25. Butanoyl-CoA <=> Crotonoyl-CoA. Butanoyl-CoA + FAD <=> FADH2 + Crotonoyl-CoA (R01175, EC 1.3.8.7). Catalysed by acyl-CoA dehydrogenase: UA75_13565.
26. Crotonoyl-CoA <=> (S)-3-Hydroxybutanoyl-CoA. (S)-3-Hydroxybutanoyl-CoA <=> Crotonoyl-CoA + H2O (R03026, EC 4.2.1.17). Catalysed by enoyl-CoA hydratase: UA75_06365.
27. (S)-3-Hydroxybutanoyl-CoA <=> Acetoacetyl-CoA. Reaction R01975. No gene is listed for this step.
28. Acetoacetyl-CoA <=> Acetyl-CoA. 2 Acetyl-CoA <=> CoA + Acetoacetyl-CoA (R00238, EC 2.3.1.16, 2.3.1.9). Catalysed by acetyl-CoA C-acetyltransferase: UA75_03940, UA75_07190; acetyl-CoA acyltransferase: UA75_11785, UA75_24250.

Tetrahydrofolate biosynthesis, GTP => THF (module M00126, partly present)
1. GTP <=> Formamidopyrimidine nucleoside triphosphate. GTP + H2O <=> Formamidopyrimidine nucleoside triphosphate (R00428, EC 3.5.4.16). Catalysed by GTP cyclohydrolase IA: UA75_01550.
2. Formamidopyrimidine nucleoside triphosphate <=> 2,5-Diaminopyrimidine nucleoside triphosphate. Formamidopyrimidine nucleoside triphosphate + H2O <=> 2,5-Diaminopyrimidine nucleoside triphosphate + Formate (R05046, EC 3.5.4.16). Catalysed by GTP cyclohydrolase IA: UA75_01550.
3. 2,5-Diaminopyrimidine nucleoside triphosphate <=> 2,5-Diamino-6-(5'-triphosphoryl-3',4'-trihydroxy-2'-oxopentyl)-amino-4-oxopyrimidine (R05048, EC 3.5.4.16). Catalysed by GTP cyclohydrolase IA: UA75_01550.
4. 2,5-Diamino-6-(5'-triphosphoryl-3',4'-trihydroxy-2'-oxopentyl)-amino-4-oxopyrimidine <=> 7,8-Dihydroneopterin 3'-triphosphate. 7,8-Dihydroneopterin 3'-triphosphate + H2O <=> 2,5-Diamino-6-(5'-triphosphoryl-3',4'-trihydroxy-2'-oxopentyl)-amino-4-oxopyrimidine (R04639, EC 3.5.4.16). Catalysed by GTP cyclohydrolase IA: UA75_01550.
5. 7,8-Dihydroneopterin 3'-triphosphate <=> Dihydroneopterin phosphate. Reaction R04638. No gene is listed for this step.
6. Dihydroneopterin phosphate <=> 7,8-Dihydroneopterin. Reaction R04621. No gene is listed for this step.
Alternative to steps 5-6: 7,8-Dihydroneopterin 3'-triphosphate <=> 7,8-Dihydroneopterin. 7,8-Dihydroneopterin 3'-triphosphate + 3 H2O <=> 7,8-Dihydroneopterin + 3 Orthophosphate (R04620, EC 3.1.3.1). Catalysed by alkaline phosphatase: UA75_14995; alkaline phosphatase D: UA75_28465.
7. 7,8-Dihydroneopterin <=> 6-(Hydroxymethyl)-7,8-dihydropterin. 7,8-Dihydroneopterin <=> Glycolaldehyde + 6-(Hydroxymethyl)-7,8-dihydropterin (R03504, EC 4.1.2.25). Catalysed by 7,8-dihydroneopterin aldolase/epimerase/oxygenase: UA75_01560.
8. 6-(Hydroxymethyl)-7,8-dihydropterin <=> 6-Hydroxymethyl-7,8-dihydropterin diphosphate. ATP + 6-(Hydroxymethyl)-7,8-dihydropterin <=> AMP + 6-Hydroxymethyl-7,8-dihydropterin diphosphate (R03503, EC 2.7.6.3). Catalysed by 2-amino-4-hydroxy-6-hydroxymethyldihydropteridine diphosphokinase: UA75_01565.
9. From the product of step 7: 6-(Hydroxymethyl)-7,8-dihydropterin <=> Dihydropteroate. 6-(Hydroxymethyl)-7,8-dihydropterin + 4-Aminobenzoate <=> Dihydropteroate + H2O (R03066, EC 2.5.1.15). Catalysed by dihydropteroate synthase: UA75_01555.
10. From the product of step 8: 6-Hydroxymethyl-7,8-dihydropterin diphosphate <=> Dihydropteroate. 6-Hydroxymethyl-7,8-dihydropterin diphosphate + 4-Aminobenzoate <=> Diphosphate + Dihydropteroate (R03067, EC 2.5.1.15). Catalysed by dihydropteroate synthase: UA75_01555.
11. Dihydropteroate <=> Dihydrofolate. ATP + Dihydropteroate + L-Glutamate <=> ADP + Orthophosphate + Dihydrofolate (R02237, EC 6.3.2.12, 6.3.2.17). Catalysed by dihydrofolate synthase / folylpolyglutamate synthase: UA75_08110.
12. Dihydrofolate <=> Tetrahydrofolate. Reaction R00936 or R00939. No gene is listed for this step.

Methionine biosynthesis, aspartate => homoserine => methionine (module M00017, partly present)
1. L-Aspartate <=> 4-Phospho-L-aspartate. Reaction R00480 (UA75_01090), as in step 1 of module M00016.
2. 4-Phospho-L-aspartate <=> L-Aspartate 4-semialdehyde. Reaction R02291 (UA75_01095), as in step 2 of module M00016.
3. L-Aspartate 4-semialdehyde <=> L-Homoserine. Reaction R01773 (UA75_06965), as in step 3 of module M00018. Alternatively: Reaction R01775 (UA75_06965), as in step 3 of module M00018.
4. L-Homoserine <=> O-Succinyl-L-homoserine. Succinyl-CoA + L-Homoserine <=> CoA + O-Succinyl-L-homoserine (R01777, EC 2.3.1.46). Catalysed by homoserine O-acetyltransferase/O-succinyltransferase: UA75_23725.
5. O-Succinyl-L-homoserine <=> L-Cystathionine. O-Succinyl-L-homoserine + L-Cysteine <=> L-Cystathionine + Succinate (R03260, EC 2.5.1.48). Catalysed by cystathionine gamma-synthase: UA75_03960.
6. From the product of step 3: L-Homoserine <=> O-Phospho-L-homoserine. Reaction R01771 (UA75_06975), as in step 4 of module M00018.
7. O-Phospho-L-homoserine <=> L-Cystathionine. Reaction R13363. No gene is listed for this step.
8. L-Cystathionine <=> L-Homocysteine. Reaction R01286. No gene is listed for this step.
9. L-Homocysteine <=> L-Methionine. 5-Methyltetrahydrofolate + L-Homocysteine <=> Tetrahydrofolate + L-Methionine (R00946, EC 2.1.1.13). Catalysed by 5-methyltetrahydrofolate--homocysteine methyltransferase: UA75_14205. Alternatively: 5-Methyltetrahydropteroyltri-L-glutamate + L-Homocysteine <=> Tetrahydropteroyltri-L-glutamate + L-Methionine (R04405, EC 2.1.1.14). Catalysed by 5-methyltetrahydropteroyltriglutamate--homocysteine methyltransferase: UA75_11405.

Heme biosynthesis, plants and bacteria, glutamate => heme (module M00121, partly present)
1. L-Glutamate <=> L-Glutamyl-tRNA(Glu). tRNA(Glu) + L-Glutamate + ATP <=> L-Glutamyl-tRNA(Glu) + Diphosphate + AMP (R05578, EC 6.1.1.17). Catalysed by glutamyl-tRNA synthetase: UA75_26460.
2. L-Glutamyl-tRNA(Glu) <=> (S)-4-Amino-5-oxopentanoate. Reaction R04109 (UA75_02325), as in step 1 of module M00926.
3. (S)-4-Amino-5-oxopentanoate <=> 5-Aminolevulinate. Reaction R02272 (UA75_02375, UA75_29290), as in step 2 of module M00926.
4. 5-Aminolevulinate <=> Porphobilinogen. Reaction R00036 (UA75_02340), as in step 3 of module M00926.
5. Porphobilinogen <=> Hydroxymethylbilane. Reaction R00084 (UA75_02330), as in step 4 of module M00926.
6. Hydroxymethylbilane <=> Uroporphyrinogen III. Reaction R03165 (UA75_04865, UA75_09330, UA75_02335), as in step 5 of module M00926.
7. Uroporphyrinogen III <=> Coproporphyrinogen III. Reaction R03197 (UA75_24225), as in step 6 of module M00926.
8. Coproporphyrinogen III <=> Protoporphyrinogen IX. Reaction R03220 or R06895. No gene is listed for this step.
9. Protoporphyrinogen IX <=> Protoporphyrin. Protoporphyrinogen IX + 3 Oxygen <=> Protoporphyrin + 3 Hydrogen peroxide (R03222, EC 1.3.3.4). Catalysed by protoporphyrinogen/coproporphyrinogen III oxidase: UA75_24220.
10. Protoporphyrin <=> Heme. Protoporphyrin + Fe2+ <=> Heme + 2 H+ (R00310, EC 4.98.1.1). Catalysed by protoporphyrin/coproporphyrin ferrochelatase: UA75_11625.

Leucine degradation, leucine => acetoacetate + acetyl-CoA (module M00036, partly present)
1. L-Leucine <=> 4-Methyl-2-oxopentanoate. L-Leucine + 2-Oxoglutarate <=> 4-Methyl-2-oxopentanoate + L-Glutamate (R01090, EC 2.6.1.42). Catalysed by branched-chain amino acid aminotransferase: UA75_16645, UA75_25620.
2. 4-Methyl-2-oxopentanoate + Enzyme N6-(lipoyl)lysine => [Dihydrolipoyllysine-residue (2-methylpropanoyl)transferase] S-(3-methylbutanoyl)dihydrolipoyllysine. 4-Methyl-2-oxopentanoate + Thiamin diphosphate <=> 3-Methyl-1-hydroxybutyl-ThPP + CO2 (R07601, EC 1.2.4.4). Catalysed by 2-oxoisovalerate dehydrogenase E1 component subunit alpha: UA75_30450; 2-oxoisovalerate dehydrogenase E1 component subunit beta: UA75_30455; 2-oxoisovalerate dehydrogenase E1 component: UA75_21855. Then: 3-Methyl-1-hydroxybutyl-ThPP + Enzyme N6-(lipoyl)lysine <=> [Dihydrolipoyllysine-residue (2-methylpropanoyl)transferase] S-(3-methylbutanoyl)dihydrolipoyllysine + Thiamin diphosphate (R07602, EC 1.2.4.4). Catalysed by 2-oxoisovalerate dehydrogenase E1 component subunit alpha: UA75_30450; 2-oxoisovalerate dehydrogenase E1 component subunit beta: UA75_30455; 2-oxoisovalerate dehydrogenase E1 component: UA75_21855.
3. [Dihydrolipoyllysine-residue (2-methylpropanoyl)transferase] S-(3-methylbutanoyl)dihydrolipoyllysine <=> 3-Methylbutanoyl-CoA + Enzyme N6-(dihydrolipoyl)lysine. 3-Methylbutanoyl-CoA + Enzyme N6-(dihydrolipoyl)lysine <=> CoA + [Dihydrolipoyllysine-residue (2-methylpropanoyl)transferase] S-(3-methylbutanoyl)dihydrolipoyllysine (R04097, EC 2.3.1.168). Catalysed by 2-oxoisovalerate dehydrogenase E2 component (dihydrolipoyl transacylase): UA75_30460.
4. Enzyme N6-(dihydrolipoyl)lysine <=> Enzyme N6-(lipoyl)lysine. Reaction R07618 (UA75_06125, UA75_25645), as in step 6 of module M00009.
5. From the product of step 3: 3-Methylbutanoyl-CoA <=> 3-Methylcrotonyl-CoA. 3-Methylbutanoyl-CoA + FAD <=> 3-Methylcrotonyl-CoA + FADH2 (R04095, EC 1.3.8.7). Catalysed by acyl-CoA dehydrogenase: UA75_13565.
6. 3-Methylcrotonyl-CoA <=> 3-Methylglutaconyl-CoA. ATP + 3-Methylcrotonyl-CoA + HCO3- <=> ADP + Orthophosphate + 3-Methylglutaconyl-CoA (R04138, EC 6.4.1.4). Catalysed by 3-methylcrotonyl-CoA carboxylase alpha subunit: UA75_26750; 3-methylcrotonyl-CoA carboxylase beta subunit: UA75_26755.
7. 3-Methylglutaconyl-CoA <=> (S)-3-Hydroxy-3-methylglutaryl-CoA. Reaction R02085. No gene is listed for this step.
8. (S)-3-Hydroxy-3-methylglutaryl-CoA <=> Acetoacetate. (S)-3-Hydroxy-3-methylglutaryl-CoA <=> Acetyl-CoA + Acetoacetate (R01360, EC 4.1.3.4). Catalysed by hydroxymethylglutaryl-CoA lyase: UA75_27435.

De novo pyrimidine biosynthesis, glutamine (+ PRPP) => UMP (module M00051, partly present)
1. L-Glutamine <=> Carbamoyl phosphate. Reaction R00575 (UA75_12290, UA75_17690, UA75_12285), as in step 2 of module M00978.
2. Carbamoyl phosphate <=> N-Carbamoyl-L-aspartate. Carbamoyl phosphate + L-Aspartate <=> Orthophosphate + N-Carbamoyl-L-aspartate (R01397, EC 2.1.3.2). Catalysed by aspartate carbamoyltransferase catalytic subunit: UA75_12270.
3. N-Carbamoyl-L-aspartate <=> (S)-Dihydroorotate. (S)-Dihydroorotate + H2O <=> N-Carbamoyl-L-aspartate (R01993, EC 3.5.2.3). Catalysed by dihydroorotase: UA75_12275, UA75_24530.
4. (S)-Dihydroorotate <=> Orotate. (S)-Dihydroorotate + Quinone <=> Orotate + Hydroquinone (R01868, EC 1.3.5.2). Catalysed by dihydroorotate dehydrogenase: UA75_29110. Alternatively: (S)-Dihydroorotate + NAD+ <=> Orotate + H+ + NADH (R01869, EC 1.3.1.14). Catalysed by dihydroorotate dehydrogenase electron transfer subunit: UA75_24525; dihydroorotate dehydrogenase (NAD+) catalytic subunit: UA75_24500.
5. Orotate + 5-Phospho-alpha-D-ribose 1-diphosphate <=> Orotidine 5'-phosphate. Orotidine 5'-phosphate + Diphosphate <=> Orotate + 5-Phospho-alpha-D-ribose 1-diphosphate (R01870, EC 2.4.2.10). Catalysed by orotate phosphoribosyltransferase: UA75_30150.
6. Orotidine 5'-phosphate <=> UMP. Orotidine 5'-phosphate <=> UMP + CO2 (R00965, EC 4.1.1.23). Catalysed by orotidine-5'-phosphate decarboxylase: UA75_12295.

Methionine salvage pathway (module M00034, partly present)
1. L-Methionine <=> S-Adenosyl-L-methionine. Reaction R00177 (UA75_12320), as in step 1 of module M00035.
2. S-Adenosyl-L-methionine <=> S-Adenosylmethioninamine. Reaction R00178. No gene is listed for this step.
3. S-Adenosylmethioninamine <=> 5'-Methylthioadenosine. Reaction R01920. No gene is listed for this step.
4. 5'-Methylthioadenosine <=> 5-Methylthio-D-ribose. 5'-Methylthioadenosine + H2O <=> Adenine + 5-Methylthio-D-ribose (R01401, EC 3.2.2.9). Catalysed by adenosylhomocysteine nucleosidase: UA75_17605.
5. 5-Methylthio-D-ribose <=> S-Methyl-5-thio-D-ribose 1-phosphate. Reaction R04143. No gene is listed for this step.
Alternative to steps 4-5: 5'-Methylthioadenosine <=> S-Methyl-5-thio-D-ribose 1-phosphate. 5'-Methylthioadenosine + Orthophosphate <=> Adenine + S-Methyl-5-thio-D-ribose 1-phosphate (R01402, EC 2.4.2.28). Catalysed by purine-nucleoside/S-methyl-5'-thioadenosine phosphorylase / adenosine deaminase: UA75_09665.
6. S-Methyl-5-thio-D-ribose 1-phosphate <=> S-Methyl-5-thio-D-ribulose 1-phosphate (R04420, EC 5.3.1.23). Catalysed by methylthioribose-1-phosphate isomerase: UA75_13690.
7. S-Methyl-5-thio-D-ribulose 1-phosphate <=> 2,3-Diketo-5-methylthiopentyl-1-phosphate. S-Methyl-5-thio-D-ribulose 1-phosphate <=> 2,3-Diketo-5-methylthiopentyl-1-phosphate + H2O (R07392, EC 4.2.1.109). Catalysed by methylthioribulose-1-phosphate dehydratase: UA75_13680.
8. 2,3-Diketo-5-methylthiopentyl-1-phosphate <=> 2-Hydroxy-3-keto-5-methylthiopentenyl-1-phosphate. Reaction R07393. No gene is listed for this step.
9. 2-Hydroxy-3-keto-5-methylthiopentenyl-1-phosphate <=> 1,2-Dihydroxy-5-(methylthio)pent-1-en-3-one. Reaction R07394. No gene is listed for this step.
Alternative to steps 8-9: 2,3-Diketo-5-methylthiopentyl-1-phosphate <=> 1,2-Dihydroxy-5-(methylthio)pent-1-en-3-one. 2,3-Diketo-5-methylthiopentyl-1-phosphate + H2O <=> 1,2-Dihydroxy-5-(methylthio)pent-1-en-3-one + Orthophosphate (R07395, EC 3.1.3.77). Catalysed by enolase-phosphatase E1: UA75_13685.
10. 1,2-Dihydroxy-5-(methylthio)pent-1-en-3-one <=> 4-Methylthio-2-oxobutanoic acid. 1,2-Dihydroxy-5-(methylthio)pent-1-en-3-one + Oxygen <=> 4-Methylthio-2-oxobutanoic acid + Formate (R07364, EC 1.13.11.54). Catalysed by 1,2-dihydroxy-3-keto-5-methylthiopentene dioxygenase: UA75_13675.
11. 4-Methylthio-2-oxobutanoic acid => L-Methionine. Reaction R07396 or R12507. No gene is listed for this step.

Menaquinone biosynthesis, chorismate (+ polyprenyl-PP) => menaquinol (module M00116, partly present)
1. Chorismate <=> Isochorismate (R01717, EC 5.4.4.2). Catalysed by menaquinone-specific isochorismate synthase: UA75_02505.
2. Isochorismate <=> 2-Succinyl-5-enolpyruvyl-6-hydroxy-3-cyclohexene-1-carboxylate. Isochorismate + 2-Oxoglutarate <=> 2-Succinyl-5-enolpyruvyl-6-hydroxy-3-cyclohexene-1-carboxylate + CO2 (R08165, EC 2.2.1.9). Catalysed by 2-succinyl-5-enolpyruvyl-6-hydroxy-3-cyclohexene-1-carboxylate synthase: UA75_02500.
3. 2-Succinyl-5-enolpyruvyl-6-hydroxy-3-cyclohexene-1-carboxylate <=> (1R,6R)-6-Hydroxy-2-succinylcyclohexa-2,4-diene-1-carboxylate. Reaction R08166. No gene is listed for this step.
4. (1R,6R)-6-Hydroxy-2-succinylcyclohexa-2,4-diene-1-carboxylate <=> 2-Succinylbenzoate. 2-Succinylbenzoate + H2O <=> (1R,6R)-6-Hydroxy-2-succinylcyclohexa-2,4-diene-1-carboxylate (R04031, EC 4.2.1.113). Catalysed by o-succinylbenzoate synthase: UA75_23210.
5. 2-Succinylbenzoate <=> 2-Succinylbenzoyl-CoA. ATP + 2-Succinylbenzoate + CoA <=> AMP + Diphosphate + 2-Succinylbenzoyl-CoA (R04030, EC 6.2.1.26). Catalysed by o-succinylbenzoate---CoA ligase: UA75_02490.
6. 2-Succinylbenzoyl-CoA <=> 1,4-Dihydroxy-2-naphthoyl-CoA. 2-Succinylbenzoyl-CoA <=> 1,4-Dihydroxy-2-naphthoyl-CoA + H2O (R07263, EC 4.1.3.36). Catalysed by naphthoate synthase: UA75_02495.
7. 1,4-Dihydroxy-2-naphthoyl-CoA <=> 1,4-Dihydroxy-2-naphthoate. Reaction R07262. No gene is listed for this step.
8. 1,4-Dihydroxy-2-naphthoate + all-trans-Polyprenyl diphosphate <=> Demethylmenaquinol. all-trans-Polyprenyl diphosphate + 1,4-Dihydroxy-2-naphthoate <=> Demethylmenaquinol + Diphosphate + CO2 (R10757, EC 2.5.1.74). Catalysed by 1,4-dihydroxy-2-naphthoate polyprenyltransferase: UA75_02485, UA75_12815.
9. Demethylmenaquinol <=> Menaquinol. Demethylmenaquinol + S-Adenosyl-L-methionine <=> Menaquinol + S-Adenosyl-L-homocysteine (R09736, EC 2.1.1.163). Catalysed by demethylmenaquinone methyltransferase / 2-methoxy-6-polyprenyl-1,4-benzoquinol methylase: UA75_02555.

Photorespiration (module M00532, partly present)
1. D-Ribulose 1,5-bisphosphate <=> 2-Phosphoglycolate + 3-Phospho-D-glycerate. Reaction R03140. No gene is listed for this step.
2. 2-Phosphoglycolate <=> Glycolate. 2-Phosphoglycolate + H2O <=> Glycolate + Orthophosphate (R01334, EC 3.1.3.18). Catalysed by phosphoglycolate phosphatase: UA75_14790, UA75_28915, UA75_31270.
3. Glycolate + Oxygen <=> Glyoxylate + Hydrogen peroxide (R00475, EC 1.1.3.15). Catalysed by glycolate dehydrogenase FAD-linked subunit: UA75_30030.
4. Hydrogen peroxide => Oxygen. 2 Hydrogen peroxide <=> Oxygen + 2 H2O (R00009, EC 1.11.1.6). Catalysed by catalase: UA75_01105, UA75_13235.
5. From the product of step 3: Glyoxylate + L-Glutamate <=> 2-Oxoglutarate + Glycine. Glycine + 2-Oxoglutarate <=> Glyoxylate + L-Glutamate (R00372, EC 2.6.1.44, 2.6.1.-). Catalysed by alanine-glyoxylate transaminase / serine-glyoxylate transaminase / serine-pyruvate transaminase: UA75_10300; 2-aminoadipate transaminase: UA75_30805.
Alternative to step 5: Glyoxylate <=> Glycine. L-Alanine + Glyoxylate <=> Pyruvate + Glycine (R00369, EC 2.6.1.44, 2.6.1.-). Catalysed by alanine-glyoxylate transaminase / serine-glyoxylate transaminase / serine-pyruvate transaminase: UA75_10300; 2-aminoadipate transaminase: UA75_30805.
6. Glycine <=> L-Serine. 5,10-Methylenetetrahydrofolate + Glycine + H2O <=> Tetrahydrofolate + L-Serine (R00945, EC 2.1.2.1). Catalysed by glycine hydroxymethyltransferase: UA75_07015.
7. L-Serine + Glyoxylate <=> Hydroxypyruvate + Glycine (R00588, EC 2.6.1.45). Catalysed by alanine-glyoxylate transaminase / serine-glyoxylate transaminase / serine-pyruvate transaminase: UA75_10300.
8. Hydroxypyruvate <=> D-Glycerate. Reaction R01388 or R01392. No gene is listed for this step.
9. D-Glycerate <=> 3-Phospho-D-glycerate. Reaction R01514. No gene is listed for this step.
10. From the product of step 7: Glycine <=> Ammonia. Reaction R01221 (UA75_11490, UA75_06125, UA75_25645, UA75_25625, UA75_11465), as in step 4 of module M00621.

Shikimate pathway, phosphoenolpyruvate + erythrose-4P => chorismate (module M00022, partly present)
1. Phosphoenolpyruvate + D-Erythrose 4-phosphate <=> 2-Dehydro-3-deoxy-D-arabino-heptonate 7-phosphate. Phosphoenolpyruvate + D-Erythrose 4-phosphate + H2O <=> 2-Dehydro-3-deoxy-D-arabino-heptonate 7-phosphate + Orthophosphate (R01826, EC 2.5.1.54). Catalysed by 3-deoxy-7-phosphoheptulonate synthase: UA75_08295, UA75_25345.
2. 2-Dehydro-3-deoxy-D-arabino-heptonate 7-phosphate <=> 3-Dehydroquinate. 2-Dehydro-3-deoxy-D-arabino-heptonate 7-phosphate <=> 3-Dehydroquinate + Orthophosphate (R03083, EC 4.2.3.4). Catalysed by 3-dehydroquinate synthase: UA75_12220.
3. 3-Dehydroquinate <=> 3-Dehydroshikimate. 3-Dehydroquinate <=> 3-Dehydroshikimate + H2O (R03084, EC 4.2.1.10). Catalysed by 3-dehydroquinate dehydratase II: UA75_12225, UA75_22770.
4. 3-Dehydroshikimate <=> Shikimate. Reaction R02413. No gene is listed for this step.
5. Shikimate <=> Shikimate 3-phosphate. ATP + Shikimate <=> ADP + Shikimate 3-phosphate (R02412, EC 2.7.1.71). Catalysed by shikimate kinase: UA75_12210.
6. Shikimate 3-phosphate <=> 5-O-(1-Carboxyvinyl)-3-phosphoshikimate. Phosphoenolpyruvate + Shikimate 3-phosphate <=> Orthophosphate + 5-O-(1-Carboxyvinyl)-3-phosphoshikimate (R03460, EC 2.5.1.19). Catalysed by 3-phosphoshikimate 1-carboxyvinyltransferase: UA75_27050.
7. 5-O-(1-Carboxyvinyl)-3-phosphoshikimate <=> Chorismate. 5-O-(1-Carboxyvinyl)-3-phosphoshikimate <=> Chorismate + Orthophosphate (R01714, EC 4.2.3.5). Catalysed by chorismate synthase: UA75_12205.

Tryptophan biosynthesis, chorismate => tryptophan (module M00023, partly present)
1. Chorismate <=> Anthranilate. Chorismate + Ammonia <=> Anthranilate + Pyruvate + H2O (R00985, EC 4.1.3.27). Catalysed by anthranilate synthase component I: UA75_10005. Alternatively: Chorismate + L-Glutamine <=> Anthranilate + Pyruvate + L-Glutamate (R00986, EC 4.1.3.27). Catalysed by anthranilate synthase component I: UA75_10005.
2. Anthranilate <=> N-(5-Phospho-D-ribosyl)anthranilate. N-(5-Phospho-D-ribosyl)anthranilate + Diphosphate <=> Anthranilate + 5-Phospho-alpha-D-ribose 1-diphosphate (R01073, EC 2.4.2.18). Catalysed by anthranilate phosphoribosyltransferase: UA75_25515.
3. N-(5-Phospho-D-ribosyl)anthranilate <=> 1-(2-Carboxyphenylamino)-1-deoxy-D-ribulose 5-phosphate (R03509, EC 5.3.1.24). Catalysed by phosphoribosyl isomerase A: UA75_09920.
4. 1-(2-Carboxyphenylamino)-1-deoxy-D-ribulose 5-phosphate <=> Indoleglycerol phosphate. 1-(2-Carboxyphenylamino)-1-deoxy-D-ribulose 5-phosphate <=> Indoleglycerol phosphate + CO2 + H2O (R03508, EC 4.1.1.48). Catalysed by indole-3-glycerol phosphate synthase: UA75_10015.
5. Indoleglycerol phosphate <=> L-Tryptophan. L-Serine + Indoleglycerol phosphate <=> L-Tryptophan + D-Glyceraldehyde 3-phosphate + H2O (R02722, EC 4.2.1.20). Catalysed by tryptophan synthase alpha chain: UA75_10025; tryptophan synthase beta chain: UA75_10020.

Riboflavin biosynthesis, plants and bacteria, GTP => riboflavin/FMN/FAD (module M00125, partly present)
1. GTP <=> 2,5-Diamino-6-(5-phospho-D-ribosylamino)pyrimidin-4(3H)-one. GTP + 4 H2O <=> Formate + 2,5-Diamino-6-(5-phospho-D-ribosylamino)pyrimidin-4(3H)-one + 2 Orthophosphate (R00425, EC 3.5.4.25). Catalysed by 3,4-dihydroxy 2-butanone 4-phosphate synthase / GTP cyclohydrolase II: UA75_12390.
2. 2,5-Diamino-6-(5-phospho-D-ribosylamino)pyrimidin-4(3H)-one <=> 5-Amino-6-(5'-phosphoribosylamino)uracil. Reaction R03459. No gene is listed for this step.
3. 5-Amino-6-(5'-phosphoribosylamino)uracil <=> 5-Amino-6-(5'-phospho-D-ribitylamino)uracil. Reaction R03458. No gene is listed for this step.
4. 5-Amino-6-(5'-phospho-D-ribitylamino)uracil <=> 5-Amino-6-(1-D-ribitylamino)uracil. Reaction R07280. No gene is listed for this step.
5. New starting compound: D-Ribulose 5-phosphate <=> L-3,4-Dihydroxybutan-2-one 4-phosphate. D-Ribulose 5-phosphate <=> L-3,4-Dihydroxybutan-2-one 4-phosphate + Formate (R07281, EC 4.1.99.12). Catalysed by 3,4-dihydroxy 2-butanone 4-phosphate synthase / GTP cyclohydrolase II: UA75_12390.
6. 5-Amino-6-(1-D-ribitylamino)uracil + L-3,4-Dihydroxybutan-2-one 4-phosphate <=> 6,7-Dimethyl-8-(D-ribityl)lumazine. 5-Amino-6-(1-D-ribitylamino)uracil + L-3,4-Dihydroxybutan-2-one 4-phosphate <=> 6,7-Dimethyl-8-(D-ribityl)lumazine + 2 H2O + Orthophosphate (R04457, EC 2.5.1.78). Catalysed by 6,7-dimethyl-8-ribityllumazine synthase: UA75_12395.
7. 6,7-Dimethyl-8-(D-ribityl)lumazine <=> Riboflavin. 2 6,7-Dimethyl-8-(D-ribityl)lumazine <=> Riboflavin + 5-Amino-6-(1-D-ribitylamino)uracil (R00066, EC 2.5.1.9). Catalysed by riboflavin synthase: UA75_12385.
8. Riboflavin <=> FMN. ATP + Riboflavin <=> ADP + FMN (R00549, EC 2.7.1.26). Catalysed by riboflavin kinase / FMN adenylyltransferase: UA75_09315.
9. FMN <=> FAD. ATP + FMN <=> Diphosphate + FAD (R00161, EC 2.7.7.2). Catalysed by riboflavin kinase / FMN adenylyltransferase: UA75_09315.
